A KEGG organism pathway
Organism: Agrobacterium pusense IRBG74 (Prokaryotes > Bacteria > Alphaproteobacteria > Agrobacterium)
Derived from the reference map by orthology, which does not show that the pathway is active here.
Only part of this genome's gene assignments is listed here.

Reactions
  2-Chloromaleylacetate => 2-Maleylacetate. 2-Chloromaleylacetate + NADH <=> 2-Maleylacetate + NAD+ + Cl- (R05355, EC 1.3.1.32). Catalysed by maleylacetate reductase: BN877_p0370.
  Benzene-1,2,4-triol => 2-Maleylacetate. Benzene-1,2,4-triol + Oxygen <=> 2-Maleylacetate (R03891, EC 1.13.11.37). Catalysed by hydroxyquinol 1,2-dioxygenase: BN877_p0369.
  2,5-Dichloro-carboxymethylenebut-2-en-4-olide => 2,5-Dichloro-4-oxohex-2-enedioate. 2,5-Dichloro-carboxymethylenebut-2-en-4-olide + H2O <=> 2,5-Dichloro-4-oxohex-2-enedioate (R06835, EC 3.1.1.45). Catalysed by carboxymethylenebutenolidase: BN877_I0597.
  2,5-Dichloro-4-oxohex-2-enedioate => 2-Chloro-3-oxoadipate. 2,5-Dichloro-4-oxohex-2-enedioate + 2 NADH + 2 H+ <=> 2-Chloro-3-oxoadipate + Hydrochloric acid + 2 NAD+ (R06848, EC 1.3.1.32). Catalysed by maleylacetate reductase: BN877_p0370.
  Chloroacetic acid => Glycolate. Chloroacetic acid + H2O <=> Glycolate + Hydrochloric acid (R05287, EC 3.8.1.2, 3.8.1.3). Catalysed by 2-haloacid dehalogenase: BN877_I0775, BN877_II0420; haloacetate dehalogenase: BN877_II0866.
  cis-2-Chloro-4-carboxymethylenebut-2-en-1,4-olide => 2-Chloromaleylacetate. cis-2-Chloro-4-carboxymethylenebut-2-en-1,4-olide + H2O <=> 2-Chloromaleylacetate (R05511, EC 3.1.1.45). Catalysed by carboxymethylenebutenolidase: BN877_I0597.
  trans-4-Carboxymethylenebut-2-en-4-olide => 2-Maleylacetate. trans-4-Carboxymethylenebut-2-en-4-olide + H2O <=> 2-Maleylacetate (R06838, EC 3.1.1.45). Catalysed by carboxymethylenebutenolidase: BN877_I0597.
  cis-4-Carboxymethylenebut-2-en-4-olide => 2-Maleylacetate. cis-4-Carboxymethylenebut-2-en-4-olide + H2O <=> 2-Maleylacetate (R03893, EC 3.1.1.45). Catalysed by carboxymethylenebutenolidase: BN877_I0597.
  Protoanemonin => cis-Acetylacrylate. Protoanemonin + H2O <=> cis-Acetylacrylate (R05510, EC 3.1.1.45). Catalysed by carboxymethylenebutenolidase: BN877_I0597.
  4-Chlorocatechol => 5-Chloro-2-hydroxymuconic semialdehyde. 4-Chlorocatechol + Oxygen <=> 5-Chloro-2-hydroxymuconic semialdehyde (R05406, EC 1.13.11.2). Catalysed by catechol 2,3-dioxygenase: conserved (BN877_I0780), BN877_I0889.
  2,3,5-Trichlorodienelactone => 2,3,5-Trichloromaleylacetate. 2,3,5-Trichlorodienelactone + H2O <=> 2,3,5-Trichloromaleylacetate (R09136, EC 3.1.1.45). Catalysed by carboxymethylenebutenolidase: BN877_I0597.
  2,3,5-Trichloromaleylacetate => 2,4-Dichloro-3-oxoadipate. 2,3,5-Trichloromaleylacetate + 2 NADH + 2 H+ <=> 2,4-Dichloro-3-oxoadipate + 2 NAD+ + Hydrochloric acid (R09137, EC 1.3.1.32). Catalysed by maleylacetate reductase: BN877_p0370.
  2,3,5-Trichloromaleylacetate => 2,4-Dichloro-3-oxoadipate. 2,3,5-Trichloromaleylacetate + 2 NADPH + 2 H+ <=> 2,4-Dichloro-3-oxoadipate + 2 NADP+ + Hydrochloric acid (R09138, EC 1.3.1.32). Catalysed by maleylacetate reductase: BN877_p0370.

The pathway described above: Chlorocyclohexane and chlorobenzene degradation - Agrobacterium pusense IRBG74
KEGG pathway rir00361
Class: Metabolism > Xenobiotics biodegradation and metabolism
